A KEGG organism pathway
Organism: Propithecus coquereli (Coquerel's sifaka) (Eukaryotes > Animals > Mammals > Primates) (part 9 of 13)
Derived from the reference map by orthology, which does not show that the pathway is active here.

[Further reactions]
Hydroxyproline <=> L-1-Pyrroline-3-hydroxy-5-carboxylate. Hydroxyproline + NADP+ <=> L-1-Pyrroline-3-hydroxy-5-carboxylate + NADPH + H+ (R03293, EC 1.5.1.2). Catalysed by pyrroline-5-carboxylate reductase: PYCR2, PYCR3, PYCR1.
Hydroxyproline <=> L-1-Pyrroline-3-hydroxy-5-carboxylate. Hydroxyproline + Quinone <=> L-1-Pyrroline-3-hydroxy-5-carboxylate + Hydroquinone (R03295, EC 1.5.5.3). Catalysed by hydroxyproline dehydrogenase: PRODH2 (105816146).
alpha-D-Ribose 1-phosphate <=> D-Ribose 5-phosphate (R01057, EC 5.4.2.2, 5.4.2.7). Catalysed by phosphoglucomutase: PGM1; phosphoglucomutase / phosphopentomutase: PGM2.
UMP <=> UTP. UTP + H2O <=> UMP + Diphosphate (R00662, EC 3.6.1.9, 3.6.1.-). Catalysed by ectonucleotide pyrophosphatase/phosphodiesterase family member 1/3: ENPP3, ENPP1; putative bifunctional nucleoside triphosphate pyrophosphatase / methyltransferase: ASMTL.
UMP <=> Uridine. UMP + H2O <=> Uridine + Orthophosphate (R00963, EC 3.1.3.5). Catalysed by 5'-nucleotidase: NT5M, NT5C1A, NT5C1B, NT5DC4, NT5C2, NT5C; 5'-nucleotidase: NT5E.
UMP <=> Uridine. UTP + Uridine <=> UDP + UMP (R00967). Catalysed by uridine kinase: UCK2, UCK1, UCKL1.
UMP <=> Uridine. GTP + Uridine <=> GDP + UMP (R00968, EC 2.7.1.48). Catalysed by uridine kinase: UCK2, UCK1, UCKL1.
UMP <=> Uridine. ITP + Uridine <=> IDP + UMP (R00970). Catalysed by uridine kinase: UCK2, UCK1, UCKL1.
UMP <=> Uridine. dGTP + Uridine <=> dGDP + UMP (R01880). Catalysed by uridine kinase: UCK2, UCK1, UCKL1.
UMP <=> Uridine. dTTP + Uridine <=> dTDP + UMP (R02097). Catalysed by uridine kinase: UCK2, UCK1, UCKL1.
UMP <=> Uridine. dCTP + Uridine <=> dCDP + UMP (R02327). Catalysed by uridine kinase: UCK2, UCK1, UCKL1.
UMP <=> Uridine. dUTP + Uridine <=> dUDP + UMP (R02332). Catalysed by uridine kinase: UCK2, UCK1, UCKL1.
Riboflavin <=> FMN. FMN + H2O <=> Riboflavin + Orthophosphate (R00548, EC 3.1.3.2). Catalysed by tartrate-resistant acid phosphatase type 5: ACP5 (105807836); low molecular weight phosphotyrosine protein phosphatase: ACP1; lysosomal acid phosphatase: ACP2 (105811077).
FAD <=> FMN. FAD + H2O <=> AMP + FMN (R00160, EC 3.6.1.9). Catalysed by ectonucleotide pyrophosphatase/phosphodiesterase family member 1/3: ENPP3, ENPP1.
Thiamin diphosphate <=> Thiamin monophosphate. Thiamin diphosphate + H2O <=> Thiamin monophosphate + Orthophosphate (R00615, EC 3.6.1.15). Catalysed by nucleoside-triphosphatase: NTPCR.
Thiamin diphosphate <=> Thiamin triphosphate. Thiamin triphosphate + H2O <=> Thiamin diphosphate + Orthophosphate (R00618, EC 3.6.1.28). Catalysed by thiamine-triphosphatase: THTPA (105814439).
Thiamin diphosphate <=> Thiamin triphosphate. Thiamin diphosphate + ADP <=> Thiamin triphosphate + AMP (R11319, EC 2.7.4.3). Catalysed by adenylate kinase: AK4, AK8, AK1, AK2, AK7, AK5.
1-Phosphatidyl-D-myo-inositol <=> Inositol 1-phosphate. 1-Phosphatidyl-D-myo-inositol + H2O <=> Inositol 1-phosphate + 1,2-Diacyl-sn-glycerol (R03332, EC 3.1.4.11). Catalysed by phosphatidylinositol phospholipase C, gamma-1: PLCG1; phosphatidylinositol phospholipase C, delta: PLCD1, PLCD4, PLCD3; phosphatidylinositol phospholipase C, beta: PLCB1, PLCB4, PLCB2, PLCB3; phosphatidylinositol phospholipase C, gamma-2: PLCG2; phosphatidylinositol phospholipase C, epsilon: PLCE1; phosphatidylinositol phospholipase C, zeta: PLCZ1; phosphatidylinositol phospholipase C, eta: PLCH1, PLCH2.
Inositol 1-phosphate <=> myo-Inositol. Inositol 1-phosphate + H2O <=> myo-Inositol + Orthophosphate (R01185, EC 3.1.3.25). Catalysed by myo-inositol-1(or 4)-monophosphatase: IMPA2, 105825426, 105825427.
myo-Inositol + CDP-diacylglycerol <=> 1-Phosphatidyl-D-myo-inositol. CDP-diacylglycerol + myo-Inositol <=> CMP + 1-Phosphatidyl-D-myo-inositol (R01802, EC 2.7.8.11). Catalysed by CDP-diacylglycerol--inositol 3-phosphatidyltransferase: CDIPT (105823126).
1-Phosphatidyl-D-myo-inositol <=> 1-Phosphatidyl-1D-myo-inositol 3-phosphate. ATP + 1-Phosphatidyl-D-myo-inositol <=> ADP + 1-Phosphatidyl-1D-myo-inositol 3-phosphate (R03362, EC 2.7.1.137, 2.7.1.154). Catalysed by phosphatidylinositol 3-kinase: PIK3C3 (105827070); phosphatidylinositol-4-phosphate 3-kinase: PIK3C2A (105818390), PIK3C2B (105821220), PIK3C2G (105825095).
1-Phosphatidyl-D-myo-inositol <=> 1-Phosphatidyl-1D-myo-inositol 3-phosphate. 1-Phosphatidyl-1D-myo-inositol 3-phosphate + H2O <=> 1-Phosphatidyl-D-myo-inositol + Orthophosphate (R03363, EC 3.1.3.64, 3.1.3.67). Catalysed by myotubularin: MTM1 (105821624); phosphatidylinositol-3,4,5-trisphosphate 3-phosphatase and dual-specificity protein phosphatase PTEN: PTEN (105822702).
1-Phosphatidyl-D-myo-inositol <=> 1-Phosphatidyl-1D-myo-inositol 4-phosphate. 1-Phosphatidyl-1D-myo-inositol 4-phosphate + H2O <=> 1-Phosphatidyl-D-myo-inositol + Orthophosphate (R11680, EC 3.1.3.-). Catalysed by phosphatidylinositol 4-phosphatase: SACM1L (105823816); phosphatidylinositol 4-phosphatase: INPP5F (105808702).
1-Phosphatidyl-1D-myo-inositol 4-phosphate <=> 1-Phosphatidyl-D-myo-inositol 4,5-bisphosphate. 1-Phosphatidyl-D-myo-inositol 4,5-bisphosphate + H2O <=> 1-Phosphatidyl-1D-myo-inositol 4-phosphate + Orthophosphate (R04404, EC 3.1.3.36). Catalysed by inositol polyphosphate 5-phosphatase INPP5B/F: INPP5B (105812271), OCRL (105817699); inositol polyphosphate 5-phosphatase INPP5E: INPP5E (105818699); synaptojanin: SYNJ2 (105812411), SYNJ1 (105820778).
1-Phosphatidyl-1D-myo-inositol 4-phosphate <=> 1-Phosphatidyl-1D-myo-inositol 3,4-bisphosphate. ATP + 1-Phosphatidyl-1D-myo-inositol 4-phosphate <=> ADP + 1-Phosphatidyl-1D-myo-inositol 3,4-bisphosphate (R05795, EC 2.7.1.154). Catalysed by phosphatidylinositol-4-phosphate 3-kinase: PIK3C2A, PIK3C2B, PIK3C2G.
1-Phosphatidyl-1D-myo-inositol 3,4-bisphosphate <=> 1-Phosphatidyl-1D-myo-inositol 3-phosphate. 1-Phosphatidyl-1D-myo-inositol 3,4-bisphosphate + H2O <=> 1-Phosphatidyl-1D-myo-inositol 3-phosphate + Orthophosphate (R07299, EC 3.1.3.66). Catalysed by inositol polyphosphate-4-phosphatase: INPP4A, INPP4B.
(GlcN)1 (Ino-P)1 <=> 6-(alpha-D-glucosaminyl)-1D-myo-inositol. G00144 + H2O <=> 6-(alpha-D-glucosaminyl)-1D-myo-inositol + Phosphatidate (R06623, EC 3.1.4.50). Catalysed by glycosylphosphatidylinositol phospholipase D: GPLD1 (105805640).
(GlcN)1 (Ino(acyl)-P)1 (Man)3 (EtN)1 (P)1 <=> (GlcN)1 (Ino(acyl)-P)1 (Man)4 (EtN)1 (P)1. Dolichyl phosphate D-mannose + G00149 <=> Dolichyl phosphate + G00140 (R07129, EC 2.4.1.-). Catalysed by GPI mannosyltransferase 4: PIGZ (105807297).
(GlcN)1 (Ino(acyl)-P)1 (Man)4 (EtN)1 (P)1 <=> (GlcN)1 (Ino(acyl)-P)1 (Man)4 (EtN)2 (P)2. Phosphatidylethanolamine + G00140 <=> 1,2-Diacyl-sn-glycerol + G00141 (R05923, EC 2.7.-.-). Catalysed by GPI ethanolamine phosphate transferase 2/3 subunit F: PIGF; GPI ethanolamine phosphate transferase 3 subunit O: PIGO.
(GlcN)1 (Ino(acyl)-P)1 (Man)4 (EtN)2 (P)2 <=> (GlcN)1 (Ino(acyl)-P)1 (Man)4 (EtN)3 (P)3. Phosphatidylethanolamine + G00141 <=> 1,2-Diacyl-sn-glycerol + G00151 (R05924, EC 2.7.-.-). Catalysed by GPI ethanolamine phosphate transferase 2/3 subunit F: PIGF; ethanolamine phosphate transferase 2 subunit G: PIGG.
Menaquinone <=> Menaquinol. Menaquinone + H+ + NADH <=> Menaquinol + NAD+ (R02964, EC 1.6.5.2). Catalysed by NAD(P)H dehydrogenase (quinone): NQO1 (105823341).
2-Polyprenyl-6-methoxyphenol <=> 2-Polyprenyl-6-methoxy-1,4-benzoquinone. 2-Polyprenyl-6-methoxyphenol + Oxygen <=> 2-Polyprenyl-6-methoxy-1,4-benzoquinone + H2O (R08773, EC 1.14.13.-). Catalysed by 4-hydroxy-3-polyprenylbenzoate 5-hydroxylase / 2-methoxy-6-polyprenylphenol 4-hydroxylase: COQ6.
2-Polyprenyl-6-methoxy-1,4-benzoquinone <=> 2-Polyprenyl-3-methyl-6-methoxy-1,4-benzoquinone. 2-Polyprenyl-6-methoxy-1,4-benzoquinone + S-Adenosyl-L-methionine <=> 2-Polyprenyl-3-methyl-6-methoxy-1,4-benzoquinone + S-Adenosyl-L-homocysteine (R08774). Catalysed by 2-methoxy-6-polyprenyl-1,4-benzoquinol methylase: COQ5.
2-Polyprenyl-3-methyl-6-methoxy-1,4-benzoquinone <=> 2-Polyprenyl-3-methyl-5-hydroxy-6-methoxy-1,4-benzoquinone. 2-Polyprenyl-3-methyl-6-methoxy-1,4-benzoquinone + Reduced acceptor + Oxygen <=> 2-Polyprenyl-3-methyl-5-hydroxy-6-methoxy-1,4-benzoquinone + Acceptor + H2O (R08775, EC 1.14.13.-). Catalysed by 3-demethoxyubiquinol 3-hydroxylase: COQ7.
L-Homocysteine <=> L-Methionine. S-Methyl-L-methionine + L-Homocysteine <=> 2 L-Methionine (R11063, EC 2.1.1.10). Catalysed by homocysteine S-methyltransferase: BHMT2 (105826596).
UDP-glucose <=> D-Glucose 1-phosphate. UDP-glucose + H2O <=> UMP + D-Glucose 1-phosphate (R00287, EC 3.6.1.9). Catalysed by ectonucleotide pyrophosphatase/phosphodiesterase family member 1/3: ENPP3, ENPP1.
Sucrose <=> D-Glucose + D-Fructose. Sucrose + H2O <=> D-Fructose + D-Glucose (R00801, EC 3.2.1.20). Catalysed by maltase-glucoamylase: MGAM; lysosomal alpha-glucosidase: GAA (105825318); neutral alpha-glucosidase C: GANC (105814390).
D-Glucose 1-phosphate <=> alpha-D-Glucose 1,6-bisphosphate. 3-Phospho-D-glyceroyl phosphate + D-Glucose 1-phosphate <=> 3-Phospho-D-glycerate + alpha-D-Glucose 1,6-bisphosphate (R01660, EC 2.7.1.106). Catalysed by glucose-1,6-bisphosphate synthase: PGM2L1 (105811404).
alpha,alpha-Trehalose <=> D-Glucose. alpha,alpha-Trehalose + H2O <=> 2 D-Glucose (R00010, EC 3.2.1.28). Catalysed by alpha,alpha-trehalase: TREH (105819208).
UDP-glucuronate <=> D-Glucuronate. UDP-glucuronate + H2O <=> UDP + D-Glucuronate (R08615, EC 2.4.1.17). Catalysed by glucuronosyltransferase: 105809070, 105811595, 105813987, 105819285, 105819289, 105819290, 105819296, 105819298, 105819299, 105819301, 105822366, 105822636, UGT2A1.
D-Glucuronolactone <=> D-Glucarate. D-Glucuronolactone + NAD+ + 2 H2O <=> D-Glucarate + NADH + H+ (R02957, EC 1.2.1.3). Catalysed by aldehyde dehydrogenase (NAD+): ALDH1B1, ALDH3A2, ALDH2; aldehyde dehydrogenase family 9 member A1: ALDH9A1; aldehyde dehydrogenase family 7 member A1: ALDH7A1.
L-Arabitol <=> L-Arabinose. L-Arabitol + NAD+ <=> L-Arabinose + NADH + H+ (R01758, EC 1.1.1.21). Catalysed by aldehyde reductase: AKR1B1 (105815455), 105815461, AKR1B10 (105815462).
L-Arabitol <=> L-Arabinose. L-Arabitol + NADP+ <=> L-Arabinose + NADPH + H+ (R01759, EC 1.1.1.21). Catalysed by aldehyde reductase: AKR1B1, 105815461, AKR1B10.
(GlcNAc)3 (Man)3 (Asn)1 <=> (GlcNAc)3 (LFuc)1 (Man)3 (Asn)1. GDP-L-fucose + G00014 <=> GDP + G10770 (R09319, EC 2.4.1.68). Catalysed by glycoprotein 6-alpha-L-fucosyltransferase: FUT8.
(Gal)1 (GlcNAc)3 (LFuc)1 (Man)3 (Asn)1 <=> (Gal)1 (GlcNAc)2 (LFuc)1 (Man)3 (Asn)1. G13057 + H2O <=> N-Acetyl-D-glucosamine + G13058 (R09323, EC 3.2.1.52). Catalysed by hexosaminidase: HEXD (105820048).
Indole-3-acetaldehyde <=> Indole-3-acetate. Indole-3-acetaldehyde + NAD+ + H2O <=> Indole-3-acetate + NADH + H+ (R02678, EC 1.2.1.3). Catalysed by aldehyde dehydrogenase (NAD+): ALDH1B1, ALDH3A2, ALDH2; aldehyde dehydrogenase family 9 member A1: ALDH9A1; aldehyde dehydrogenase family 7 member A1: ALDH7A1.
L-Tryptophan <=> Indolepyruvate. L-Tryptophan + H2O + Oxygen <=> Indolepyruvate + Ammonia + Hydrogen peroxide (R00677, EC 1.4.3.2). Catalysed by L-amino-acid oxidase: IL4I1, 105812258.
3,4-Dihydroxyphenylacetaldehyde <=> 3,4-Dihydroxyphenylacetate. 3,4-Dihydroxyphenylacetaldehyde + NAD+ + H2O <=> 3,4-Dihydroxyphenylacetate + NADH + H+ (R03300, EC 1.2.1.5). Catalysed by aldehyde dehydrogenase (NAD(P)+): ALDH3A1, 105827368, ALDH3B1.
3,4-Dihydroxyphenylacetaldehyde <=> 3,4-Dihydroxyphenylacetate. 3,4-Dihydroxyphenylacetaldehyde + NADP+ + H2O <=> 3,4-Dihydroxyphenylacetate + NADPH + H+ (R03302, EC 1.2.1.5). Catalysed by aldehyde dehydrogenase (NAD(P)+): ALDH3A1, 105827368, ALDH3B1.
L-Formylkynurenine <=> Formylanthranilate. L-Formylkynurenine + H2O <=> Formylanthranilate + L-Alanine (R03936, EC 3.7.1.3). Catalysed by kynureninase: KYNU.
Formylanthranilate <=> Anthranilate. Formylanthranilate + H2O <=> Formate + Anthranilate (R00988, EC 3.5.1.9). Catalysed by arylformamidase: AFMID.
Anthranilate <=> L-Kynurenine. L-Kynurenine + H2O <=> Anthranilate + L-Alanine (R00987, EC 3.7.1.3). Catalysed by kynureninase: KYNU.
L-Kynurenine <=> 4-(2-Aminophenyl)-2,4-dioxobutanoate. L-Kynurenine + 2-Oxoglutarate <=> 4-(2-Aminophenyl)-2,4-dioxobutanoate + L-Glutamate (R01956, EC 2.6.1.7). Catalysed by kynurenine---oxoglutarate transaminase / cysteine-S-conjugate beta-lyase / glutamine---phenylpyruvate transaminase: KYAT1, KYAT3; kynurenine/2-aminoadipate aminotransferase: 105820505.
3-Hydroxyanthranilate <=> Cinnavalininate. 2 3-Hydroxyanthranilate + 4 Oxygen <=> Cinnavalininate + 2 Superoxide + 2 Hydrogen peroxide + 2 H+ (R02670, EC 1.11.1.6). Catalysed by catalase: CAT.
Nicotinate D-ribonucleotide <=> Nicotinate. Nicotinate D-ribonucleotide + Diphosphate + ADP + Orthophosphate <=> Nicotinate + 5-Phospho-alpha-D-ribose 1-diphosphate + ATP + H2O + H+ (R01724, EC 6.3.4.21). Catalysed by nicotinate phosphoribosyltransferase: NAPRT (105813394).
Nicotinamide <=> 1-Methylnicotinamide. S-Adenosyl-L-methionine + Nicotinamide + H+ <=> S-Adenosyl-L-homocysteine + 1-Methylnicotinamide (R01269, EC 2.1.1.1). Catalysed by nicotinamide N-methyltransferase: NNMT (105822253).
1-Methylnicotinamide <=> N1-Methyl-4-pyridone-5-carboxamide. 1-Methylnicotinamide + Oxygen + H2O <=> N1-Methyl-4-pyridone-5-carboxamide + Hydrogen peroxide + H+ (R04085, EC 1.2.3.1). Catalysed by aldehyde oxidase: 105819005, 105819061, 105819244.
1-Methylnicotinamide <=> N1-Methyl-2-pyridone-5-carboxamide. 1-Methylnicotinamide + Oxygen + H2O <=> N1-Methyl-2-pyridone-5-carboxamide + Hydrogen peroxide + H+ (R08408, EC 1.2.3.1). Catalysed by aldehyde oxidase: 105819005, 105819061, 105819244.
Nicotinate D-ribonucleotide <=> Deamino-NAD+. Deamino-NAD+ + H2O <=> AMP + Nicotinate D-ribonucleotide (R03004, EC 3.6.1.22, 3.6.1.9). Catalysed by ectonucleotide pyrophosphatase/phosphodiesterase family member 1/3: ENPP3, ENPP1; NAD+ diphosphatase: NUDT12 (105807629), NUDT13 (105825442).
Nicotinate D-ribonucleotide <=> Nicotinate D-ribonucleoside. Nicotinate D-ribonucleotide + H2O <=> Nicotinate D-ribonucleoside + Orthophosphate (R03346, EC 3.1.3.5). Catalysed by 5'-nucleotidase: NT5M, NT5C1A, NT5C1B, NT5DC4, NT5C2, NT5C; 5'-nucleotidase: NT5E.
Nicotinate D-ribonucleoside <=> Nicotinate. Nicotinate D-ribonucleoside + Orthophosphate <=> Nicotinate + alpha-D-Ribose 1-phosphate + H+ (R02295, EC 2.4.2.1). Catalysed by purine-nucleoside phosphorylase: PNP.
Nicotinate D-ribonucleotide <=> Nicotinate D-ribonucleoside. Nicotinate D-ribonucleotide + ADP <=> Nicotinate D-ribonucleoside + ATP (R03347, EC 2.7.1.173). Catalysed by nicotinamide/nicotinate riboside kinase: NMRK1 (105810423), NMRK2 (105811904).
NAD+ <=> Nicotinamide. NAD+ + H2O <=> Nicotinamide + ADP-ribose (R00102, EC 3.2.2.6). Catalysed by ADP-ribosyl cyclase 1: CD38 (105805529); ADP-ribosyl cyclase 2: BST1 (105805514); NAD(+) hydrolase SARM1: SARM1 (105813544).
NAD+ <=> NADP+. ATP + NAD+ <=> ADP + NADP+ (R00104, EC 2.7.1.23). Catalysed by NAD+ kinase: NADK2 (105814449), NADK (105820928).
NAD+ <=> Nicotinamide. NAD+ + Histone N6-acetyl-L-lysine + H2O <=> Nicotinamide + Histone-L-lysine + O-Acetyl-ADP-ribose + H+ (R10633, EC 2.3.1.286). Catalysed by NAD-dependent protein deacetylase sirtuin 1: SIRT1 (105821946); NAD-dependent protein deacetylase sirtuin 2: SIRT2 (105820493); NAD-dependent protein deacetylase sirtuin 3: SIRT3 (105816543); NAD-dependent protein deacetylase/lipoamidase sirtuin 4: SIRT4 (105815043); NAD-dependent protein deacetylase sirtuin 5: SIRT5 (105817471); NAD-dependent protein deacetylase sirtuin 6: SIRT6 (105811862); NAD-dependent protein deacetylase sirtuin 7: SIRT7 (105820027).
NAD+ <=> Nicotinamide. NAD+ + Protein N6-acetyl-L-lysine + H2O <=> Nicotinamide + Protein lysine + O-Acetyl-ADP-ribose + H+ (R10634, EC 2.3.1.286). Catalysed by NAD-dependent protein deacetylase sirtuin 1: SIRT1; NAD-dependent protein deacetylase sirtuin 2: SIRT2; NAD-dependent protein deacetylase sirtuin 3: SIRT3; NAD-dependent protein deacetylase/lipoamidase sirtuin 4: SIRT4; NAD-dependent protein deacetylase sirtuin 5: SIRT5; NAD-dependent protein deacetylase sirtuin 6: SIRT6; NAD-dependent protein deacetylase sirtuin 7: SIRT7.
NAD+ <=> NADP+. NADPH + NAD+ + H+ <=> NADP+ + NADH + H+ (R13176, EC 7.1.1.1). Catalysed by proton-translocating NAD(P)+ transhydrogenase: NNT (105826766).
dGDP <=> dGTP. dGTP + Pyruvate <=> dGDP + Phosphoenolpyruvate (R01858, EC 2.7.1.40). Catalysed by pyruvate kinase: PKM; pyruvate kinase isozymes R/L: PKLR.
dGDP <=> dGMP. ATP + dGMP <=> ADP + dGDP (R02090, EC 2.7.4.8). Catalysed by guanylate kinase: GUK1.
dCDP <=> dCMP. ATP + dCMP <=> ADP + dCDP (R01665, EC 2.7.4.14). Catalysed by UMP-CMP kinase: CMPK1; UMP-CMP kinase 2, mitochondrial: CMPK2.
dCDP <=> dCMP. dCDP + H2O <=> dCMP + Orthophosphate (R01667, EC 3.6.1.12). Catalysed by dCTP diphosphatase: DCTPP1.
Links Enzyme N6-(lipoyl)lysine + 4-Methyl-2-oxopentanoate and [Dihydrolipoyllysine-residue (2-methylpropanoyl)transferase] S-(3-methylbutanoyl)dihydrolipoyllysine. 4-Methyl-2-oxopentanoate + Enzyme N6-(lipoyl)lysine <=> [Dihydrolipoyllysine-residue (2-methylpropanoyl)transferase] S-(3-methylbutanoyl)dihydrolipoyllysine + CO2 (R01702, EC 1.2.4.4). Catalysed by 2-oxoisovalerate dehydrogenase E1 component subunit alpha: BCKDHA; 2-oxoisovalerate dehydrogenase E1 component subunit beta: BCKDHB.
L-Arginine <=> N(omega)-Hydroxyarginine. L-Arginine + Oxygen + NADPH + H+ <=> N(omega)-Hydroxyarginine + NADP+ + H2O (R00558, EC 1.14.13.39). Catalysed by nitric-oxide synthase, brain: NOS1 (105825189); nitric-oxide synthase, inducible: NOS2 (105813504); nitric-oxide synthase, endothelial: NOS3 (105824632).
N(omega)-Hydroxyarginine <=> Nitric oxide. NADPH + 2 N(omega)-Hydroxyarginine + 2 Oxygen + H+ <=> NADP+ + 2 Nitric oxide + 2 L-Citrulline + 2 H2O (R00111, EC 1.14.13.39). Catalysed by nitric-oxide synthase, brain: NOS1; nitric-oxide synthase, inducible: NOS2; nitric-oxide synthase, endothelial: NOS3.
4-Guanidinobutanoate <=> 4-Aminobutanoate. L-Arginine + 4-Aminobutanoate <=> L-Ornithine + 4-Guanidinobutanoate (R01989, EC 2.1.4.1). Catalysed by glycine amidinotransferase: GATM.
4-Aminobutanoate <=> Homocarnosine. ATP + L-Histidine + 4-Aminobutanoate <=> ADP + Orthophosphate + Homocarnosine (R01991, EC 6.3.2.11). Catalysed by carnosine synthase: CARNS1.
4-Aminobutanoate <=> Homocarnosine. Homocarnosine + H2O <=> 4-Aminobutanoate + L-Histidine (R01992, EC 3.4.13.18, 3.4.13.20). Catalysed by beta-Ala-His dipeptidase: CNDP1; cytosolic nonspecific dipeptidase: CNDP2.
4-Guanidinobutanoate <=> 4-Aminobutanoate. 4-Guanidinobutanoate + H2O <=> 4-Aminobutanoate + Urea (R01990, EC 3.5.3.7). Catalysed by taurocyamine/4-guanidinobutanoate/3-guanidinopropanoate hydrolase: AGMAT (105824869).
L-Citrulline <=> L-Arginine. 2 L-Arginine + 4 Oxygen + 3 NADPH + 3 H+ <=> 2 Nitric oxide + 2 L-Citrulline + 3 NADP+ + 4 H2O (R00557, EC 1.14.13.39). Catalysed by nitric-oxide synthase, brain: NOS1; nitric-oxide synthase, inducible: NOS2; nitric-oxide synthase, endothelial: NOS3.
Pyridoxal phosphate <=> Pyridoxamine phosphate. Pyridoxamine phosphate + H2O + Oxygen <=> Pyridoxal phosphate + Ammonia + Hydrogen peroxide (R00277, EC 1.4.3.5). Catalysed by pyridoxamine 5'-phosphate oxidase: PNPO.
Pyridoxamine phosphate <=> Pyridoxamine. ATP + Pyridoxamine <=> ADP + Pyridoxamine phosphate (R02493, EC 2.7.1.35). Catalysed by pyridoxine kinase: PDXK.
Pyridoxamine phosphate <=> Pyridoxamine. Pyridoxamine + Orthophosphate <=> Pyridoxamine phosphate + H2O (R02494, EC 3.1.3.74). Catalysed by pyridoxal phosphatase: PDXP; pyridoxal phosphate phosphatase PHOSPHO2: PHOSPHO2.
D-Gluconic acid <=> D-Glucono-1,5-lactone. D-Glucono-1,5-lactone + H2O <=> D-Gluconic acid (R01519, EC 3.1.1.17). Catalysed by gluconolactonase: RGN.
D-Gluconic acid <=> 6-Phospho-D-gluconate. ATP + D-Gluconic acid <=> ADP + 6-Phospho-D-gluconate (R01737, EC 2.7.1.12). Catalysed by gluconokinase: IDNK (105806801).
Tryptamine <=> Indole-3-acetaldehyde. Tryptamine + H2O + Oxygen <=> Indole-3-acetaldehyde + Ammonia + Hydrogen peroxide (R02173, EC 1.4.3.22, 1.4.3.4). Catalysed by monoamine oxidase: MAOB, MAOA; diamine oxidase: AOC1 (105824630).
Pregnenolone <=> 3beta-Hydroxypregn-5-en-20-one sulfate. Pregnenolone + Sulfate <=> 3beta-Hydroxypregn-5-en-20-one sulfate + H2O (R08942, EC 3.1.6.2). Catalysed by steryl-sulfatase: STS.
Pregnenolone <=> 3beta-Hydroxypregn-5-en-20-one sulfate. Pregnenolone + 3'-Phosphoadenylyl sulfate <=> 3beta-Hydroxypregn-5-en-20-one sulfate + Adenosine 3',5'-bisphosphate (R08978, EC 2.8.2.2). Catalysed by alcohol sulfotransferase: SULT2B1.
17alpha-Hydroxyprogesterone <=> Androstenedione. 17alpha-Hydroxyprogesterone + [Reduced NADPH---hemoprotein reductase] + Oxygen <=> Androstenedione + Acetate + [Oxidized NADPH---hemoprotein reductase] + H2O (R08518, EC 1.14.14.32). Catalysed by steroid 17alpha-monooxygenase / 17alpha-hydroxyprogesterone deacetylase: CYP17A1.
Androstenedione <=> 11beta-Hydroxyandrost-4-ene-3,17-dione. 2 Reduced adrenal ferredoxin + Androstenedione + Oxygen + 2 H+ <=> 11beta-Hydroxyandrost-4-ene-3,17-dione + 2 Oxidized adrenal ferredoxin + H2O (R02725, EC 1.14.15.4). Catalysed by steroid 11beta-monooxygenase / corticosterone 18-monooxygenase: 105813307, CYP11B1.
11beta-Hydroxyandrost-4-ene-3,17-dione <=> Adrenosterone. 11beta-Hydroxyandrost-4-ene-3,17-dione + NADP+ <=> Adrenosterone + NADPH + H+ (R04758, EC 1.1.1.146). Catalysed by corticosteroid 11-beta-dehydrogenase isozyme 1: HSD11B1, HSD11B1L.
Androstenedione <=> 5alpha-Androstane-3,17-dione. 5alpha-Androstane-3,17-dione + NADP+ <=> Androstenedione + NADPH + H+ (R10242, EC 1.3.1.22). Catalysed by 3-oxo-5-alpha-steroid 4-dehydrogenase 1: SRD5A1; 3-oxo-5-alpha-steroid 4-dehydrogenase 2: SRD5A2; 3-oxo-5-alpha-steroid 4-dehydrogenase 3 / polyprenol reductase: SRD5A3.
5alpha-Androstane-3,17-dione <=> Dihydrotestosterone. 5alpha-Androstane-3,17-dione + NADPH + H+ <=> Dihydrotestosterone + NADP+ (R13220, EC 1.1.1.51, 1.1.1.64). Catalysed by aldo-keto reductase family 1 member C3: 105826891, 105826910, 105826913; testosterone 17beta-dehydrogenase (NADP+): HSD17B3.
5alpha-Androstane-3,17-dione <=> Dihydrotestosterone. 5alpha-Androstane-3,17-dione + NADH + H+ <=> Dihydrotestosterone + NAD+ (R13221, EC 1.1.1.51). Catalysed by aldo-keto reductase family 1 member C3: 105826891, 105826910, 105826913.
Androsterone <=> 5alpha-Androstane-3,17-dione. Androsterone + NAD+ <=> 5alpha-Androstane-3,17-dione + NADH + H+ (R02476, EC 1.1.1.239, 1.1.1.-). Catalysed by 17beta-estradiol 17-dehydrogenase / all-trans-retinol dehydrogenase (NAD+) / 3alpha(17beta)-hydroxysteroid dehydrogenase (NAD+): 105816028; 11-cis-retinol dehydrogenase / 3alpha-hydroxysteroid dehydrogenase: RDH5; retinol dehydrogenase / 3alpha-hydroxysteroid dehydrogenase: DHRS9.
Androsterone <=> Androsterone glucuronide. Androsterone + UDP-glucuronate <=> Androsterone glucuronide + UDP (R02478, EC 2.4.1.17). Catalysed by glucuronosyltransferase: 105809070, 105811595, 105813987, 105819285, 105819289, 105819290, 105819296, 105819298, 105819299, 105819301, 105822366, 105822636, UGT2A1.
Progesterone <=> 5beta-Pregnane-3,20-dione. 5beta-Pregnane-3,20-dione + Acceptor <=> Progesterone + Reduced acceptor (R02215, EC 1.3.99.6). Catalysed by 3-oxo-5-beta-steroid 4-dehydrogenase: AKR1D1.
Progesterone <=> 11beta-Hydroxyprogesterone. Progesterone + 2 Reduced ferredoxin + Oxygen + 2 H+ <=> 11beta-Hydroxyprogesterone + 2 Oxidized ferredoxin + H2O (R02218, EC 1.14.15.4). Catalysed by steroid 11beta-monooxygenase / corticosterone 18-monooxygenase: 105813307, CYP11B1.
11beta-Hydroxyprogesterone <=> Corticosterone. 11beta-Hydroxyprogesterone + [Reduced NADPH---hemoprotein reductase] + Oxygen <=> Corticosterone + [Oxidized NADPH---hemoprotein reductase] + H2O (R03849, EC 1.14.14.16). Catalysed by steroid 21-monooxygenase: CYP21A2.
Progesterone <=> 5beta-Pregnane-3,20-dione. Progesterone + NADPH + H+ <=> 5beta-Pregnane-3,20-dione + NADP+ (R02219, EC 1.3.1.3). Catalysed by 3-oxo-5-beta-steroid 4-dehydrogenase: AKR1D1.
Dehydroepiandrosterone <=> Dehydroepiandrosterone sulfate. Dehydroepiandrosterone sulfate + H2O <=> Dehydroepiandrosterone + Sulfate (R03404, EC 3.1.6.2). Catalysed by steryl-sulfatase: STS.
Dehydroepiandrosterone <=> Dehydroepiandrosterone sulfate. 3'-Phosphoadenylyl sulfate + Dehydroepiandrosterone <=> Adenosine 3',5'-bisphosphate + Dehydroepiandrosterone sulfate (R03405, EC 2.8.2.2). Catalysed by alcohol sulfotransferase: SULT2B1.
Estrone <=> Estradiol-17beta. Estradiol-17beta + NAD+ <=> Estrone + NADH + H+ (R02352, EC 1.1.1.51, 1.1.1.62). Catalysed by 17beta-estradiol 17-dehydrogenase: HSD17B1 (105820237); aldo-keto reductase family 1 member C3: 105826891, 105826910, 105826913; 17beta-estradiol 17-dehydrogenase / very-long-chain 3-oxoacyl-CoA reductase: HSD17B12 (105819143); 17beta-estradiol 17-dehydrogenase / 3alpha(17beta)-hydroxysteroid dehydrogenase (NAD+): HSD17B2; 17beta-estradiol 17-dehydrogenase / all-trans-retinol dehydrogenase (NAD+) / 3alpha(17beta)-hydroxysteroid dehydrogenase (NAD+): 105816028; 17beta-estradiol 17-dehydrogenase / 3alpha(17beta)-hydroxysteroid dehydrogenase (NAD+) / 3-oxoacyl-[acyl-carrier protein] reductase alpha subunit: HSD17B8; 17beta-estradiol 17-dehydrogenase / 3beta-hydroxysteroid 3-dehydrogenase: HSD17B7.
Estradiol-17beta <=> 19-Oxotestosterone. 19-Oxotestosterone + Oxygen + [Reduced NADPH---hemoprotein reductase] <=> Estradiol-17beta + Formate + [Oxidized NADPH---hemoprotein reductase] + H2O (R03087, EC 1.14.14.14). Catalysed by aromatase: CYP19A1.
19-Oxotestosterone <=> 19-Hydroxytestosterone. 19-Hydroxytestosterone + [Reduced NADPH---hemoprotein reductase] + Oxygen <=> 19-Oxotestosterone + [Oxidized NADPH---hemoprotein reductase] + 2 H2O (R04761, EC 1.14.14.14). Catalysed by aromatase: CYP19A1.
19-Hydroxytestosterone <=> Testosterone. Testosterone + [Reduced NADPH---hemoprotein reductase] + Oxygen <=> 19-Hydroxytestosterone + [Oxidized NADPH---hemoprotein reductase] + H2O (R02501, EC 1.14.14.14). Catalysed by aromatase: CYP19A1.
Testosterone <=> Androstenediol. Testosterone + H+ + NADH <=> Androstenediol + NAD+ (R02499, EC 1.1.1.145, 5.3.3.1). Catalysed by 3beta-hydroxy-Delta5-steroid dehydrogenase / steroid Delta-isomerase: HSD3B2.
Androstenediol <=> Dehydroepiandrosterone. Androstenediol + NAD+ <=> Dehydroepiandrosterone + NADH + H+ (R03406, EC 1.1.1.51). Catalysed by aldo-keto reductase family 1 member C3: 105826891, 105826910, 105826913.
Androstenediol <=> Dehydroepiandrosterone. Androstenediol + NADP+ <=> Dehydroepiandrosterone + NADPH + H+ (R03407, EC 1.1.1.51). Catalysed by aldo-keto reductase family 1 member C3: 105826891, 105826910, 105826913.
Estradiol-17beta <=> Estriol. Estradiol-17beta + H+ + Oxygen + NADPH <=> Estriol + NADP+ + H2O (R03089, EC 1.14.14.1). Catalysed by cytochrome P450 family 1 subfamily A1: CYP1A1.
Estriol <=> 16alpha-Hydroxyestrone. Estriol + NAD+ <=> 16alpha-Hydroxyestrone + NADH + H+ (R04681, EC 1.1.1.62). Catalysed by 17beta-estradiol 17-dehydrogenase: HSD17B1; 17beta-estradiol 17-dehydrogenase / very-long-chain 3-oxoacyl-CoA reductase: HSD17B12; 17beta-estradiol 17-dehydrogenase / 3alpha(17beta)-hydroxysteroid dehydrogenase (NAD+): HSD17B2; 17beta-estradiol 17-dehydrogenase / all-trans-retinol dehydrogenase (NAD+) / 3alpha(17beta)-hydroxysteroid dehydrogenase (NAD+): 105816028; 17beta-estradiol 17-dehydrogenase / 3alpha(17beta)-hydroxysteroid dehydrogenase (NAD+) / 3-oxoacyl-[acyl-carrier protein] reductase alpha subunit: HSD17B8; 17beta-estradiol 17-dehydrogenase / 3beta-hydroxysteroid 3-dehydrogenase: HSD17B7.
Estriol <=> 16alpha-Hydroxyestrone. Estriol + NADP+ <=> 16alpha-Hydroxyestrone + NADPH + H+ (R04682, EC 1.1.1.62). Catalysed by 17beta-estradiol 17-dehydrogenase: HSD17B1; 17beta-estradiol 17-dehydrogenase / very-long-chain 3-oxoacyl-CoA reductase: HSD17B12; 17beta-estradiol 17-dehydrogenase / 3alpha(17beta)-hydroxysteroid dehydrogenase (NAD+): HSD17B2; 17beta-estradiol 17-dehydrogenase / all-trans-retinol dehydrogenase (NAD+) / 3alpha(17beta)-hydroxysteroid dehydrogenase (NAD+): 105816028; 17beta-estradiol 17-dehydrogenase / 3alpha(17beta)-hydroxysteroid dehydrogenase (NAD+) / 3-oxoacyl-[acyl-carrier protein] reductase alpha subunit: HSD17B8; 17beta-estradiol 17-dehydrogenase / 3beta-hydroxysteroid 3-dehydrogenase: HSD17B7.
Estrone <=> Estradiol-17beta. Estradiol-17beta + NADP+ <=> Estrone + NADPH + H+ (R02353, EC 1.1.1.51, 1.1.1.62). Catalysed by 17beta-estradiol 17-dehydrogenase: HSD17B1; aldo-keto reductase family 1 member C3: 105826891, 105826910, 105826913; 17beta-estradiol 17-dehydrogenase / very-long-chain 3-oxoacyl-CoA reductase: HSD17B12; 17beta-estradiol 17-dehydrogenase / 3alpha(17beta)-hydroxysteroid dehydrogenase (NAD+): HSD17B2; 17beta-estradiol 17-dehydrogenase / all-trans-retinol dehydrogenase (NAD+) / 3alpha(17beta)-hydroxysteroid dehydrogenase (NAD+): 105816028; 17beta-estradiol 17-dehydrogenase / 3alpha(17beta)-hydroxysteroid dehydrogenase (NAD+) / 3-oxoacyl-[acyl-carrier protein] reductase alpha subunit: HSD17B8; 17beta-estradiol 17-dehydrogenase / 3beta-hydroxysteroid 3-dehydrogenase: HSD17B7.
Estrone <=> 16alpha-Hydroxyestrone. Estrone + H+ + Oxygen + NADPH <=> 16alpha-Hydroxyestrone + NADP+ + H2O (R02356, EC 1.14.14.1, 1.14.14.-). Catalysed by cytochrome P450 family 3 subfamily A: CYP3A5, CYP3A201; cytochrome P450 family 3 subfamily A4: CYP3A202.
Thymine <=> Thymidine. Thymidine + Orthophosphate <=> Thymine + 2-Deoxy-D-ribose 1-phosphate (R01570, EC 2.4.2.4). Catalysed by thymidine phosphorylase: TYMP (105813932).
Thymidine <=> dTMP. ATP + Thymidine <=> ADP + dTMP (R01567, EC 2.7.1.21). Catalysed by thymidine kinase: TK2 (105823415), TK1 (105824004).
dTMP <=> dTDP. dTDP + H2O <=> dTMP + Orthophosphate (R02092, EC 3.6.1.5). Catalysed by apyrase: ENTPD3, ENTPD1, ENTPD8.
dTDP <=> dTTP. dTTP + H2O <=> dTDP + Orthophosphate (R02095, EC 3.6.1.5). Catalysed by apyrase: ENTPD3, ENTPD1, ENTPD8.
dTTP <=> dTMP. dTTP + H2O <=> dTMP + Diphosphate (R11323, EC 3.6.1.9, 3.6.1.-). Catalysed by ectonucleotide pyrophosphatase/phosphodiesterase family member 1/3: ENPP3, ENPP1; putative bifunctional nucleoside triphosphate pyrophosphatase / methyltransferase: ASMTL.
Thymidine <=> dTMP. dTMP + H2O <=> Thymidine + Orthophosphate (R01569, EC 3.1.3.5, 3.1.3.89). Catalysed by 5'-nucleotidase: NT5M, NT5C1A, NT5C1B, NT5DC4, NT5C2, NT5C; 5'-deoxynucleotidase: HDDC2; 5'-nucleotidase: NT5E.

The pathway described above: Metabolic pathways - Propithecus coquereli (Coquerel's sifaka)
KEGG pathway pcoq01100
